Cardiolipin Biosynthesis CL(14:0/18:4(6Z,9Z,12Z,15Z)/22:5(7Z,10Z,13Z,16Z,19Z)/20:5(5Z,8Z,11Z,14Z,17Z)) (PW203154)

Organism: Homo sapiens
Category: Metabolic

Summary:
Cardiolipin (CL) is an important component of the inner mitochondrial membrane where it constitutes about 20% of the total lipid composition. It is essential for the optimal function of numerous enzymes that are involved in mitochondrial energy metabolism (Wikipedia). Cardiolipin biosynthesis occurs mainly in the mitochondria, but there also exists an alternative synthesis route for CDP-diacylglycerol that takes place in the endoplasmic reticulum. This second route may supplement this pathway. All membrane-localized enzymes are coloured dark green in the image. First, dihydroxyacetone phosphate (or glycerone phosphate) from glycolysis is used by the cytosolic enzyme glycerol-3-phosphate dehydrogenase [NAD(+)] to synthesize sn-glycerol 3-phosphate. Second, the mitochondrial outer membrane enzyme glycerol-3-phosphate acyltransferase esterifies an acyl-group to the sn-1 position of sn-glycerol 3-phosphate to form 1-acyl-sn-glycerol 3-phosphate (lysophosphatidic acid or LPA). Third, the enzyme 1-acyl-sn-glycerol-3-phosphate acyltransferase converts LPA into phosphatidic acid (PA or 1,2-diacyl-sn-glycerol 3-phosphate) by esterifying an acyl-group to the sn-2 position of the glycerol backbone. PA is then transferred to the inner mitochondrial membrane to continue cardiolipin synthesis. Fourth, magnesium-dependent phosphatidate cytidylyltransferase catalyzes the conversion of PA into CDP-diacylglycerol. Fifth, CDP-diacylglycerol--glycerol-3-phosphate 3-phosphatidyltransferase synthesizes phosphatidylglycerophosphate (PGP). Sixth, phosphatidylglycerophosphatase and protein-tyrosine phosphatase dephosphorylates PGP to form phosphatidylglycerol (PG). Last, cardiolipin synthase catalyzes the synthesis of cardiolipin by transferring a phosphatidyl group from a second CDP-diacylglycerol to PG. It requires a divalent metal cation cofactor.

Reactions among these elements:
1. Dihydroxyacetone phosphate + NADH => Glycerol 3-phosphate + NAD; catalyst: Glycerol-3-phosphate dehydrogenase [NAD(+)], cytoplasmic (GPD1)
2. Tetradecanoyl-CoA  + Glycerol 3-phosphate => Coenzyme A + LysoPA(14:0/0:0); catalyst: Glycerol-3-phosphate acyltransferase (GPAM), glycerol-3-phosphate acyltransferase
3. LysoPA(14:0/0:0) + Stearidonoyl-CoA => Coenzyme A + PA(14:0/18:4(6Z,9Z,12Z,15Z)); catalyst: 1-Acyl-sn-glycerol-3-phosphate acyltransferase epsilon

Proteins:
Glycerol-3-phosphate dehydrogenase [NAD(+)], cytoplasmic (GPD1, P21695); 1-Acyl-sn-glycerol-3-phosphate acyltransferase epsilon (AGPAT5, Q9NUQ2); Phosphatidate cytidylyltransferase 2 (CDS2, O95674); CDP-diacylglycerol--glycerol-3-phosphate 3-phosphatidyltransferase, mitochondrial (PGS1, Q32NB8); Phosphatidylglycerophosphatase and protein-tyrosine phosphatase 1 (PTPMT1, Q8WUK0); Cardiolipin synthase (CRLS1, Q9UJA2); Glycerol-3-phosphate acyltransferase

Genes in the diagram:
GPAM

Metabolites:
Coenzyme A; Cytidine monophosphate; Cytidine triphosphate; Dihydroxyacetone phosphate; Glycerol 3-phosphate; Hydrogen Ion; LysoPA(14:0/0:0); NAD; NADH; PA(14:0/18:4(6Z,9Z,12Z,15Z)); PG(16:0/16:0); Phosphate; Pyrophosphate; Stearidonoyl-CoA; Tetradecanoyl-CoA ; Water

References:
PMID 16678169, PMID 21173190, PMID 22409430, PMID 16460752